Gut microbiome atlas model msp_0396: One carbon pool by folate
Organism: Adlercreutzia equolifaciens (metagenomic species pangenome msp_0396)
10 reactions.
The model file names no subsystems; reactions are grouped by the subsystem or pathway that their identifiers have in BiGG, VMH, KEGG or MetaCyc, so a group may be only a fragment of its pathway.

1. 5,10-methylenetetrahydrofolate:NADP+ oxidoreductase, EC 1.5.1.5
   NADP + 5-10-Methylenetetrahydrofolate ⇌ NADPH + 5-10-Methenyltetrahydrofolate  (cytosol)

2. 5,10-Methenyltetrahydrofolate 5-hydrolase(decyclizing), EC 3.5.4.9, 6.3.4.3
   H2O + 5-10-Methenyltetrahydrofolate ⇌ H+ + 10-Formyltetrahydrofolate  (cytosol)

3. rxn03005, EC 2.1.2.2
   H2O + 5-10-Methenyltetrahydrofolate + GAR → 2 H+ + Tetrahydrofolate + N-Formyl-GAR  (cytosol)

4. Formate:tetrahydrofolate ligase (ADP-forming), EC 3.5.4.9, 6.3.4.3
   ATP + Formate + Tetrahydrofolate → ADP + Phosphate + 10-Formyltetrahydrofolate  (cytosol)

5. 5,6,7,8-Tetrahydrofolate:NAD+ oxidoreductase, EC 1.5.1.3
   2 NAD + Tetrahydrofolate ⇌ 2 NADH + 2 H+ + Folate  (cytosol)

6. 5-methyltetrahydrofolate:NADP+ oxidoreductase, EC 1.5.1.20, 1.7.99.5
   NADPH + H+ + 5-10-Methylenetetrahydrofolate → NADP + 5-Methyltetrahydrofolate  (cytosol)

7. 5-Formyltetrahydrofolate cyclo-ligase (ADP-forming), EC 6.3.3.2
   ATP + 5-Formyltetrahydrofolate → ADP + Phosphate + 5-10-Methenyltetrahydrofolate  (cytosol)

8. 5-Formiminotetrahydrofolate ammonia-lyase (cyclizing), EC 4.3.1.4
   2 H+ + 5-Formiminotetrahydrofolate → NH3 + 5-10-Methenyltetrahydrofolate  (cytosol)

9. 5-Formyltetrahydrofolate:L-glutamate N-formiminotransferase, EC 2.1.2.5
   L-Glutamate + 5-Formyltetrahydrofolate → H+ + Tetrahydrofolate + N-Formyl-L-glutamate  (cytosol)

10. 5-methyltetrahydrofolate:NAD+ oxidoreductase, EC 1.5.1.20
   NADH + H+ + 5-10-Methylenetetrahydrofolate → NAD + 5-Methyltetrahydrofolate  (cytosol)